One subsystem of AGORA2 Prevotella buccae ATCC 33574, a genome-scale metabolic model of Prevotella buccae ATCC 33574, version 2.01: 10 reactions and 9 genes.
Reactions are grouped by the subsystem they have in other AGORA2 strains.

- 5-amino-1-(5-phospho-D-ribosyl)imidazole-4-carboxylate + H+ -> 5-amino-1-(5-phospho-D-ribosyl)imidazole + CO2 in the cytoplasm. 5aizc decarboxylase (EC 4.1.1.21), encoded by (unknown gene and g.3531.peg.2239) or g.3531.peg.2239.
- H2O + IMP -> Inosine + phosphate in the cytoplasm. 5-Nucleotidase (IMP) (EC 3.1.3.5, 3.1.3.99), encoded by g.3531.peg.640 or g.3531.peg.979 or g.3531.peg.829.
- Inosine + phosphate <-> Hypoxanthine + alpha-D-Ribose 1-phosphate in the cytoplasm. Purine-Nucleoside Phosphorylase (Inosine) (EC 2.4.2.1, 2.4.2.15), encoded by g.3531.peg.468 or g.3531.peg.831.
- Deoxyinosine + phosphate <-> 2-Deoxy-D-ribose 1-phosphate + Hypoxanthine in the cytoplasm. Purine-Nucleoside Phosphorylase (Deoxyinosine) (EC 2.4.2.1, 2.4.2.4), encoded by g.3531.peg.468 or g.3531.peg.831.
- 2-deoxyadenosine + phosphate <-> 2-Deoxy-D-ribose 1-phosphate + Adenine in the cytoplasm. Purine-Nucleoside Phosphorylase (Deoxyadenosine) (EC 2.4.2.1), encoded by g.3531.peg.831 or g.3531.peg.468.
- Deoxyguanosine + phosphate <-> 2-Deoxy-D-ribose 1-phosphate + Guanine in the cytoplasm. Purine-Nucleoside Phosphorylase (Deoxyguanosine) (EC 2.4.2.1, 2.4.2.4), encoded by g.3531.peg.468 or g.3531.peg.831.
- Guanine + H2O + H+ -> Ammonium + Xanthine in the cytoplasm. Guanine Deaminase (EC 3.5.4.3), encoded by g.3531.peg.1232.
- 5-Phospho-alpha-D-ribose 1-diphosphate + Xanthine -> Diphosphate + Xanthosine 5-phosphate in the cytoplasm. xanthine phosphoribosyltransferase (EC 2.4.2.22, 2.4.2.8), encoded by 873513.3.1665.peg.
- Guanosine + phosphate <-> Guanine + alpha-D-Ribose 1-phosphate in the cytoplasm. Purine-Nucleoside Phosphorylase (Guanosine) (EC 2.4.2.1, 2.4.2.15), encoded by g.3531.peg.831 or g.3531.peg.468.
- H2O + Ureidoglycine <-> Ammonium + (-)-Ureidoglycolate in the cytoplasm. Ureidoglycine aminohydrolase (EC 3.5.3.26), encoded by g.3531.peg.2673.

Subsystem: Purine catabolism